One subsystem of Path2Models BMID000000140716, a genome-scale metabolic model of Synechocystis sp. PCC 6803 substr. PCC-N: 45 reactions and 15 genes.
The model assigns no subsystems; reactions are grouped by the KEGG pathway of their KEGG reaction, so a group may be only a fragment of its pathway. Arrows are two-way because the pipeline did not curate directions.

1. R07765, EC 1.3.1.93
   H(+) + NADH(2-) + (2E)-Octadecenoyl-[acp] <-> Octadecanoyl-[acyl-carrier protein] + NAD(+)  (intracellular)
   Genes: SYNPCCN_0460

2. Acyl-[acyl-carrier-protein],hydrogen-donor:oxygen oxidoreductase, EC 1.14.19.2
   Oleoyl-[acyl-carrier protein] + 2 H2O + an oxidized electron acceptor <-> Octadecanoyl-[acyl-carrier protein] + AH2 + dioxygen  (intracellular)
   Genes: SYNPCCN_2536

3. Hexadecanoyl-[acyl-carrier protein]:malonyl-CoA C-acyltransferase(decarboxylating, oxoacyl- and enoyl-reducing), EC 1.3.1.9, 2.3.1.86
   H(+) + NADH(2-) + trans-Hexadec-2-enoyl-[acp] <-> NAD(+) + palmitoyl-[acyl-carrier protein]  (intracellular)
   Genes: SYNPCCN_0460

4. R07762, EC 2.3.1.179, 2.3.1.199, 2.3.1.41
   CO(2) + 3-Oxostearoyl-[acp] + holo-[acyl-carrier protein] <-> carboxyacetyl-[acyl-carrier protein] + palmitoyl-[acyl-carrier protein]  (intracellular)
   Genes: SYNPCCN_0736 or SYNPCCN_1514

5. Hexadecanoyl-[acyl-carrier protein:malonyl-CoA C-acyltransferase(decarboxylating, oxoacyl- and enoyl-reducing and thioester-hydrolysing), EC 1.3.1.10, 2.3.1.85
   H(+) + trans-Hexadec-2-enoyl-[acp] + NADPH <-> NADP(+) + palmitoyl-[acyl-carrier protein]  (intracellular)
   Genes: SYNPCCN_0460

6. R07763, EC 1.1.1.100
   H(+) + 3-Oxostearoyl-[acp] + NADPH <-> 3-Hydroxyoctadecanoyl-[acp] + NADP(+)  (intracellular)
   Genes: SYNPCCN_1039 or SYNPCCN_2136

7. R07764, EC 4.2.1.134
   H2O + (2E)-Octadecenoyl-[acp] <-> 3-Hydroxyoctadecanoyl-[acp]  (intracellular)
   Genes: SYNPCCN_1330

8. (3R)-3-Hydroxypalmitoyl-[acyl-carrier-protein]:NADP+ oxidoreductase, EC 1.1.1.100, 2.3.1.85, 2.3.1.86
   H(+) + 3-oxopalmitoyl-[acyl-carrier protein] + NADPH <-> (3R)-3-Hydroxypalmitoyl-[acyl-carrier protein] + NADP(+)  (intracellular)
   Genes: SYNPCCN_1039 or SYNPCCN_2136

9. (3R)-3-Hydroxypalmitoyl-[acyl-carrier-protein] hydro-lyase, EC 2.3.1.85, 2.3.1.86, 4.2.1.59, 4.2.1.61
   H2O + trans-Hexadec-2-enoyl-[acp] <-> (3R)-3-Hydroxypalmitoyl-[acyl-carrier protein]  (intracellular)
   Genes: SYNPCCN_1330

10. (3R)-3-Hydroxytetradecanoyl-[acyl-carrier-protein]:NADP+ oxidoreductase, EC 1.1.1.100, 2.3.1.85, 2.3.1.86
   H(+) + 3-Oxotetradecanoyl-[acp] + NADPH <-> (3R)-3-Hydroxytetradecanoyl-[acyl-carrier protein] + NADP(+)  (intracellular)
   Genes: SYNPCCN_1039 or SYNPCCN_2136

11. (3R)-3-Hydroxypalmitoyl-[acyl-carrier-protein] hydro-lyase, EC 2.3.1.85, 2.3.1.86, 4.2.1.59, 4.2.1.61
   H2O + trans-Tetradec-2-enoyl-[acp] <-> (3R)-3-Hydroxytetradecanoyl-[acyl-carrier protein]  (intracellular)
   Genes: SYNPCCN_1330

12. (3R)-3-Hydroxydodecanoyl-[acyl-carrier-protein]:NADP+ oxidoreductase, EC 1.1.1.100, 2.3.1.85, 2.3.1.86
   H(+) + 3-Oxododecanoyl-[acp] + NADPH <-> (R)-3-Hydroxydodecanoyl-[acp] + NADP(+)  (intracellular)
   Genes: SYNPCCN_1039 or SYNPCCN_2136

13. (3R)-3-Hydroxybutanoyl-[acyl-carrier-protein] hydro-lyase, EC 2.3.1.85, 2.3.1.86, 4.2.1.58, 4.2.1.59, 4.2.1.60, 4.2.1.61
   H2O + trans-Dodec-2-enoyl-[acp] <-> (R)-3-Hydroxydodecanoyl-[acp]  (intracellular)
   Genes: SYNPCCN_1330

14. (3R)-3-Hydroxydecanoyl-[acyl-carrier-protein]:NADP+ oxidoreductase, EC 1.1.1.100, 2.3.1.85, 2.3.1.86
   H(+) + 3-Oxodecanoyl-[acp] + NADPH <-> (3R)-3-Hydroxydecanoyl-[acyl-carrier protein] + NADP(+)  (intracellular)
   Genes: SYNPCCN_1039 or SYNPCCN_2136

15. (3R)-3-Hydroxybutanoyl-[acyl-carrier-protein] hydro-lyase, EC 2.3.1.85, 2.3.1.86, 4.2.1.58, 4.2.1.59, 4.2.1.60, 4.2.1.61
   H2O + trans-Dec-2-enoyl-[acp] <-> (3R)-3-Hydroxydecanoyl-[acyl-carrier protein]  (intracellular)
   Genes: SYNPCCN_1330

16. (3R)-3-Hydroxyoctanoyl-[acyl-carrier-protein]:NADP+ oxidoreductase, EC 1.1.1.100, 2.3.1.85, 2.3.1.86
   H(+) + 3-Oxooctanoyl-[acp] + NADPH <-> (3R)-3-Hydroxyoctanoyl-[acyl-carrier protein] + NADP(+)  (intracellular)
   Genes: SYNPCCN_1039 or SYNPCCN_2136

17. (3R)-3-Hydroxybutanoyl-[acyl-carrier-protein] hydro-lyase, EC 2.3.1.85, 2.3.1.86, 4.2.1.58, 4.2.1.59, 4.2.1.61
   H2O + trans-Oct-2-enoyl-[acp] <-> (3R)-3-Hydroxyoctanoyl-[acyl-carrier protein]  (intracellular)
   Genes: SYNPCCN_1330

18. (3R)-3-Hydroxyhexanoyl-[acyl-carrier-protein]:NADP+ oxidoreductase, EC 1.1.1.100, 2.3.1.85, 2.3.1.86
   H(+) + 3-Oxohexanoyl-[acp] + NADPH <-> (R)-3-Hydroxyhexanoyl-[acp] + NADP(+)  (intracellular)
   Genes: SYNPCCN_1039 or SYNPCCN_2136

19. (3R)-3-Hydroxybutanoyl-[acyl-carrier-protein] hydro-lyase, EC 2.3.1.85, 2.3.1.86, 4.2.1.58, 4.2.1.59
   H2O + trans-Hex-2-enoyl-[acp] <-> (R)-3-Hydroxyhexanoyl-[acp]  (intracellular)
   Genes: SYNPCCN_1330

20. (3R)-3-Hydroxybutanoyl-[acyl-carrier protein]:NADP+ oxidoreductase, EC 1.1.1.100, 2.3.1.85, 2.3.1.86
   H(+) + acetoacetyl-[acyl-carrier protein] + NADPH <-> NADP(+) + (3R)-3-Hydroxybutanoyl-[acyl-carrier protein]  (intracellular)
   Genes: SYNPCCN_1039 or SYNPCCN_2136

21. (3R)-3-Hydroxybutanoyl-[acyl-carrier-protein] hydro-lyase, EC 4.2.1.58, 4.2.1.59
   H2O + But-2-enoyl-[acyl-carrier protein] <-> (3R)-3-Hydroxybutanoyl-[acyl-carrier protein]  (intracellular)
   Genes: SYNPCCN_1330

22. Tetradecanoyl-[acyl-carrier protein]:malonyl-CoA C-acyltransferase(decarboxylating, oxoacyl- and enoyl-reducing and thioester-hydrolysing), EC 1.3.1.10, 2.3.1.85
   H(+) + trans-Tetradec-2-enoyl-[acp] + NADPH <-> NADP(+) + myristoyl-[acyl-carrier protein]  (intracellular)
   Genes: SYNPCCN_0460

23. Tetradecanoyl-[acyl-carrier protein]:malonyl-[acyl-carrier-protein] C-acyltransferase (decarboxylating), EC 2.3.1.179, 2.3.1.180, 2.3.1.41, 2.3.1.85, 2.3.1.86
   CO(2) + 3-oxopalmitoyl-[acyl-carrier protein] + holo-[acyl-carrier protein] <-> carboxyacetyl-[acyl-carrier protein] + myristoyl-[acyl-carrier protein]  (intracellular)
   Genes: SYNPCCN_0736 or SYNPCCN_1514

24. Acyl-[acyl-carrier-protein]:malonyl-[acyl-carrier-protein] C-acyltransferase (decarboxylating), EC 2.3.1.179, 2.3.1.180, 2.3.1.41, 2.3.1.85, 2.3.1.86
   acetyl-[acyl-carrier protein] + carboxyacetyl-[acyl-carrier protein] <-> acetoacetyl-[acyl-carrier protein] + CO(2) + holo-[acyl-carrier protein]  (intracellular)
   Genes: SYNPCCN_1441 or SYNPCCN_0736 or SYNPCCN_1514

25. acetyl-CoA:[acyl-carrier-protein] S-acetyltransferase, EC 2.3.1.179, 2.3.1.180, 2.3.1.38, 2.3.1.41, 2.3.1.85, 2.3.1.86
   CoA + acetyl-[acyl-carrier protein] <-> acetyl-CoA(4-) + holo-[acyl-carrier protein]  (intracellular)
   Genes: SYNPCCN_1441

26. dodecanoyl-[acyl-carrier-protein]:malonyl-[acyl-carrier-protein] C-acyltransferase (decarboxylating), EC 2.3.1.179, 2.3.1.180, 2.3.1.41, 2.3.1.85, 2.3.1.86
   CO(2) + 3-Oxotetradecanoyl-[acp] + holo-[acyl-carrier protein] <-> carboxyacetyl-[acyl-carrier protein] + a dodecanoyl-[acp]  (intracellular)
   Genes: SYNPCCN_0736 or SYNPCCN_1514

27. Dodecanoyl-[acyl-carrier protein]:malonyl-CoA C-acyltransferase(decarboxylating, oxoacyl- and enoyl-reducing), EC 1.3.1.9, 2.3.1.86
   H(+) + NADH(2-) + trans-Dodec-2-enoyl-[acp] <-> a dodecanoyl-[acp] + NAD(+)  (intracellular)
   Genes: SYNPCCN_0460

28. Dodecanoyl-[acyl-carrier protein]: malonyl-CoA C-acyltransferase(decarboxylating, oxoacyl- and enoyl-reducing and thioester-hydrolysing), EC 1.3.1.10, 2.3.1.85
   H(+) + trans-Dodec-2-enoyl-[acp] + NADPH <-> NADP(+) + a dodecanoyl-[acp]  (intracellular)
   Genes: SYNPCCN_0460

29. Dodecanoyl-[acyl-carrier-protein] hydrolase, EC 3.1.2.14, 3.1.2.21
   H2O + a dodecanoyl-[acp] <-> H(+) + laurate + holo-[acyl-carrier protein]  (intracellular)

30. Decanoyl-[acyl-carrier protein]:malonyl-[acyl-carrier-protein] C-acyltransferase (decarboxylating), EC 2.3.1.179, 2.3.1.180, 2.3.1.41, 2.3.1.85, 2.3.1.86
   CO(2) + 3-Oxododecanoyl-[acp] + holo-[acyl-carrier protein] <-> decanoyl-[acyl-carrier protein] + carboxyacetyl-[acyl-carrier protein]  (intracellular)
   Genes: SYNPCCN_0736 or SYNPCCN_1514

31. Decanoyl-[acyl-carrier protein]:malonyl-CoA C-acyltransferase(decarboxylating, oxoacyl- and enoyl-reducing), EC 1.3.1.9, 2.3.1.86
   H(+) + NADH(2-) + trans-Dec-2-enoyl-[acp] <-> decanoyl-[acyl-carrier protein] + NAD(+)  (intracellular)
   Genes: SYNPCCN_0460

32. Decanoyl-[acyl-carrier protein]:malonyl-CoA C-acyltransferase(decarboxylating, oxoacyl- and enoyl-reducing and thioester-hydrolysing), EC 1.3.1.10, 2.3.1.85
   H(+) + trans-Dec-2-enoyl-[acp] + NADPH <-> decanoyl-[acyl-carrier protein] + NADP(+)  (intracellular)
   Genes: SYNPCCN_0460

33. Octanoyl-[acyl-carrier protein]:malonyl-CoA C-acyltransferase(decarboxylating, oxoacyl- and enoyl-reducing and thioester-hydrolysing), EC 1.3.1.10, 2.3.1.85
   H(+) + trans-Oct-2-enoyl-[acp] + NADPH <-> NADP(+) + octanoyl-[acyl-carrier protein]  (intracellular)
   Genes: SYNPCCN_0460

34. Hexanoyl-[acyl-carrier protein]:oxoacyl- and enoyl-reducing and thioester-hydrolysing), EC 1.3.1.10, 2.3.1.85
   H(+) + trans-Hex-2-enoyl-[acp] + NADPH <-> Hexanoyl-[acp] + NADP(+)  (intracellular)
   Genes: SYNPCCN_0460

35. hexanoyl-[acyl-carrier protein]:malonyl-[acyl-carrier-protein] C-acyltransferase (decarboxylating), EC 2.3.1.179, 2.3.1.180, 2.3.1.41, 2.3.1.85, 2.3.1.86
   CO(2) + 3-Oxooctanoyl-[acp] + holo-[acyl-carrier protein] <-> carboxyacetyl-[acyl-carrier protein] + Hexanoyl-[acp]  (intracellular)
   Genes: SYNPCCN_0736 or SYNPCCN_1514

36. Hexanoyl-[acyl-carrier protein]:malonyl-CoA C-acyltransferase(decarboxylating, oxoacyl- and enoyl-reducing), EC 1.3.1.9, 2.3.1.86
   H(+) + NADH(2-) + trans-Hex-2-enoyl-[acp] <-> Hexanoyl-[acp] + NAD(+)  (intracellular)
   Genes: SYNPCCN_0460

37. Tetradecanoyl-[acyl-carrier protein]:malonyl-CoA C-acyltransferase(decarboxylating, oxoacyl- and enoyl-reducing), EC 1.3.1.9, 2.3.1.86
   H(+) + NADH(2-) + trans-Tetradec-2-enoyl-[acp] <-> myristoyl-[acyl-carrier protein] + NAD(+)  (intracellular)
   Genes: SYNPCCN_0460

38. Octanoyl-[acyl-carrier protein]:malonyl-CoA C-acyltransferase(decarboxylating, oxoacyl- and enoyl-reducing), EC 1.3.1.9, 2.3.1.86
   H(+) + NADH(2-) + trans-Oct-2-enoyl-[acp] <-> NAD(+) + octanoyl-[acyl-carrier protein]  (intracellular)
   Genes: SYNPCCN_0460

39. Butyryl-[acyl-carrier protein]:malonyl-CoA C-acyltransferase(decarboxylating, oxoacyl- and enoyl-reducing), EC 1.3.1.9, 2.3.1.86
   H(+) + NADH(2-) + But-2-enoyl-[acyl-carrier protein] <-> Butyryl-[acp] + NAD(+)  (intracellular)
   Genes: SYNPCCN_0460

40. butyryl-[acyl-carrier protein]:malonyl-[acyl-carrier-protein] C-acyltransferase (decarboxylating), EC 2.3.1.179, 2.3.1.180, 2.3.1.41, 2.3.1.85, 2.3.1.86
   CO(2) + 3-Oxohexanoyl-[acp] + holo-[acyl-carrier protein] <-> carboxyacetyl-[acyl-carrier protein] + Butyryl-[acp]  (intracellular)
   Genes: SYNPCCN_0736 or SYNPCCN_1514

41. Butyryl-[acyl-carrier protein]:malonyl-CoA C-acyltransferase(decarboxylating, oxoacyl- and enoyl-reducing and thioester-hydrolysing), EC 1.3.1.10
   H(+) + But-2-enoyl-[acyl-carrier protein] + NADPH <-> Butyryl-[acp] + NADP(+)  (intracellular)
   Genes: SYNPCCN_0460

42. Octanoyl-[acyl-carrier protein]:malonyl-[acyl-carrier-protein] C-acyltransferase (decarboxylating), EC 2.3.1.179, 2.3.1.180, 2.3.1.41, 2.3.1.85, 2.3.1.86
   CO(2) + 3-Oxodecanoyl-[acp] + holo-[acyl-carrier protein] <-> carboxyacetyl-[acyl-carrier protein] + octanoyl-[acyl-carrier protein]  (intracellular)
   Genes: SYNPCCN_0736 or SYNPCCN_1514

43. Malonyl-CoA:[acyl-carrier-protein] S-malonyltransferase, EC 2.3.1.0, 2.3.1.39, 2.3.1.85, 2.3.1.86
   CoA + carboxyacetyl-[acyl-carrier protein] <-> malonyl-CoA(5-) + holo-[acyl-carrier protein]  (intracellular)
   Genes: SYNPCCN_0693

44. Acetyl-CoA:carbon-dioxide ligase (ADP-forming), EC 6.4.1.2
   H(+) + malonyl-CoA(5-) + ADP + phosphate <-> acetyl-CoA(4-) + ATP + bicarbonate  (intracellular)
   Genes: SYNPCCN_2126 or SYNPCCN_2286 or SYNPCCN_2333 or SYNPCCN_3046

45. Palmitate:CoA ligase (AMP-forming), EC 6.2.1.12, 6.2.1.3
   diphosphate(3-) + AMP + palmitoyl-CoA <-> palmitate + CoA + ATP  (intracellular)
   Genes: SYNPCCN_0448 or MetaCyc_GJOT_454_MONOMER

Genes: SYNPCCN_0460, SYNPCCN_1330, SYNPCCN_0736, SYNPCCN_1514, SYNPCCN_1039, SYNPCCN_2136, SYNPCCN_1441, SYNPCCN_0693, SYNPCCN_0448, MetaCyc_GJOT_454_MONOMER, SYNPCCN_2126, SYNPCCN_2286, SYNPCCN_2333, SYNPCCN_3046, SYNPCCN_2536

Subsystem: Fatty acid biosynthesis